Terpenoid backbone biosynthesis - Wolbachia endosymbiont of Drosophila mauritiana
KEGG pathway wdm00900
Organism: Wolbachia endosymbiont of Drosophila mauritiana (Prokaryotes > Bacteria > Alphaproteobacteria > Wolbachia)
Derived from the reference map by orthology, which does not show that the pathway is active here.
Class: Metabolism > Metabolism of terpenoids and polyketides

Terpenoids, also known as isoprenoids, are a large class of natural products consisting of isoprene (C5) units. There are two biosynthetic pathways, the mevalonate pathway and the non-mevalonate pathway or the MEP/DOXP pathway, for the terpenoid building blocks: isopentenyl diphosphate (IPP) and dimethylallyl diphosphate (DMAPP). The action of prenyltransferases then generates higher-order building blocks: geranyl diphosphate (GPP), farsenyl diphosphate (FPP), and geranylgeranyl diphosphate (GGPP), which are the precursors of monoterpenoids (C10), sesquiterpenoids (C15), and diterpenoids (C20), respectively. Condensation of these building blocks gives rise to the precursors of sterols (C30) and carotenoids (C40). The MEP/DOXP pathway is absent in higher animals and fungi, but in green plants the MEP/DOXP and mevalonate pathways co-exist in separate cellular compartments. The MEP/DOXP pathway, operating in the plastids, is responsible for the formation of essential oil monoterpenes and linalyl acetate, some sesquiterpenes, diterpenes, and carotenoids and phytol. The mevalonate pathway, operating in the cytosol, gives rise to triterpenes, sterols, and most sesquiterpenes.

C5 isoprenoid biosynthesis, non-mevalonate pathway (module M00096, partly present):
1. D-Glyceraldehyde 3-phosphate + Pyruvate <=> 1-Deoxy-D-xylulose 5-phosphate. Reaction R05636. No gene is listed for this step.
2. 1-Deoxy-D-xylulose 5-phosphate => 2-C-Methyl-D-erythritol 4-phosphate. 2-C-Methyl-D-erythritol 4-phosphate + NADP+ <=> 1-Deoxy-D-xylulose 5-phosphate + NADPH + H+ (R05688, EC 1.1.1.267). Catalysed by 1-deoxy-D-xylulose-5-phosphate reductoisomerase: EJB00_03760.
3. 2-C-Methyl-D-erythritol 4-phosphate => 4-(Cytidine 5'-diphospho)-2-C-methyl-D-erythritol. 2-C-Methyl-D-erythritol 4-phosphate + CTP <=> 4-(Cytidine 5'-diphospho)-2-C-methyl-D-erythritol + Diphosphate (R05633, EC 2.7.7.60). Catalysed by 2-C-methyl-D-erythritol 4-phosphate cytidylyltransferase / 2-C-methyl-D-erythritol 2,4-cyclodiphosphate synthase: ispD (EJB00_00375).
4. 4-(Cytidine 5'-diphospho)-2-C-methyl-D-erythritol => 2-Phospho-4-(cytidine 5'-diphospho)-2-C-methyl-D-erythritol. 4-(Cytidine 5'-diphospho)-2-C-methyl-D-erythritol + ATP <=> 2-Phospho-4-(cytidine 5'-diphospho)-2-C-methyl-D-erythritol + ADP (R05634, EC 2.7.1.148). Catalysed by 4-diphosphocytidyl-2-C-methyl-D-erythritol kinase: EJB00_02770.
5. 2-Phospho-4-(cytidine 5'-diphospho)-2-C-methyl-D-erythritol => 2-C-Methyl-D-erythritol 2,4-cyclodiphosphate. 2-Phospho-4-(cytidine 5'-diphospho)-2-C-methyl-D-erythritol <=> 2-C-Methyl-D-erythritol 2,4-cyclodiphosphate + CMP (R05637, EC 4.6.1.12). Catalysed by 2-C-methyl-D-erythritol 4-phosphate cytidylyltransferase / 2-C-methyl-D-erythritol 2,4-cyclodiphosphate synthase: ispD.
6. 2-C-Methyl-D-erythritol 2,4-cyclodiphosphate => 1-Hydroxy-2-methyl-2-butenyl 4-diphosphate. 2-C-Methyl-D-erythritol 2,4-cyclodiphosphate + 2 Reduced ferredoxin <=> 1-Hydroxy-2-methyl-2-butenyl 4-diphosphate + H2O + 2 Oxidized ferredoxin (R08689, EC 1.17.7.1). Catalysed by (E)-4-hydroxy-3-methylbut-2-enyl-diphosphate synthase: EJB00_02680. Alternatively: 1-Hydroxy-2-methyl-2-butenyl 4-diphosphate + H2O + Oxidized flavodoxin <=> 2-C-Methyl-D-erythritol 2,4-cyclodiphosphate + Reduced flavodoxin (R10859, EC 1.17.7.3). Catalysed by (E)-4-hydroxy-3-methylbut-2-enyl-diphosphate synthase: EJB00_02680.
7. 1-Hydroxy-2-methyl-2-butenyl 4-diphosphate => Isopentenyl diphosphate. 1-Hydroxy-2-methyl-2-butenyl 4-diphosphate + 2 Reduced ferredoxin + 2 H+ <=> Isopentenyl diphosphate + 2 Oxidized ferredoxin + H2O (R05884, EC 1.17.7.4). Catalysed by 4-hydroxy-3-methylbut-2-en-1-yl diphosphate reductase: EJB00_05940.
8. Isopentenyl diphosphate <=> Dimethylallyl diphosphate. Reaction R01123. No gene is listed for this step.

C10-C20 isoprenoid biosynthesis, bacteria (module M00364, partly present):
1. Dimethylallyl diphosphate + Isopentenyl diphosphate => Geranyl diphosphate. Dimethylallyl diphosphate + Isopentenyl diphosphate <=> Diphosphate + Geranyl diphosphate (R01658, EC 2.5.1.1). Catalysed by farnesyl diphosphate synthase: EJB00_00495.
2. Geranyl diphosphate + Isopentenyl diphosphate => trans,trans-Farnesyl diphosphate. Geranyl diphosphate + Isopentenyl diphosphate <=> Diphosphate + trans,trans-Farnesyl diphosphate (R02003, EC 2.5.1.10). Catalysed by farnesyl diphosphate synthase: EJB00_00495.
3. trans,trans-Farnesyl diphosphate + Isopentenyl diphosphate => Geranylgeranyl diphosphate. Reaction R02061. No gene is listed for this step.

Further reactions:
* trans-Anhydromevalonate 5-phosphate => Isopentenyl phosphate. trans-Anhydromevalonate 5-phosphate <=> Isopentenyl phosphate + CO2 (R12895, EC 4.1.1.126). Catalysed by flavin prenyltransferase: EJB00_05705.
* 1-Hydroxy-2-methyl-2-butenyl 4-diphosphate => Dimethylallyl diphosphate. Dimethylallyl diphosphate + 2 Oxidized ferredoxin + H2O <=> 1-Hydroxy-2-methyl-2-butenyl 4-diphosphate + 2 Reduced ferredoxin + 2 H+ (R08210, EC 1.17.7.4). Catalysed by 4-hydroxy-3-methylbut-2-en-1-yl diphosphate reductase: EJB00_05940.
* trans,trans-Farnesyl diphosphate => di-trans,poly-cis-Undecaprenyl diphosphate. trans,trans-Farnesyl diphosphate + 8 Isopentenyl diphosphate <=> di-trans,poly-cis-Undecaprenyl diphosphate + 8 Diphosphate (R06447, EC 2.5.1.31). Catalysed by undecaprenyl diphosphate synthase: uppS (EJB00_03375).
* trans,trans-Farnesyl diphosphate => all-trans-Octaprenyl diphosphate. trans,trans-Farnesyl diphosphate + 5 Isopentenyl diphosphate <=> all-trans-Octaprenyl diphosphate + 5 Diphosphate (R09248, EC 2.5.1.90). Catalysed by octaprenyl-diphosphate synthase: EJB00_04505.

Compounds on the reference map, across all species:
Pyruvate; Acetyl-CoA; D-Glyceraldehyde 3-phosphate; Isopentenyl diphosphate; Dimethylallyl diphosphate; Acetoacetyl-CoA; Geranyl diphosphate; Geranylgeranyl diphosphate; (S)-3-Hydroxy-3-methylglutaryl-CoA; (R)-Mevalonate; trans,trans-Farnesyl diphosphate; (R)-5-Phosphomevalonate; (2E,6E)-Farnesol; (R)-5-Diphosphomevalonate; all-trans-Hexaprenyl diphosphate; cis-1,4-Polyisoprene; 2-trans,6-trans-Farnesal; all-trans-Nonaprenyl diphosphate; all-trans-Octaprenyl diphosphate; all-trans-Heptaprenyl diphosphate; Protein C-terminal S-farnesyl-L-cysteine; di-trans,poly-cis-Undecaprenyl diphosphate; Protein C-terminal S-farnesyl-L-cysteine methyl ester; Phytyl diphosphate; ditrans,polycis-Polyprenyl diphosphate; Polyprenol; 2-C-Methyl-D-erythritol 4-phosphate; 4-(Cytidine 5'-diphospho)-2-C-methyl-D-erythritol; 2-Phospho-4-(cytidine 5'-diphospho)-2-C-methyl-D-erythritol; 1-Deoxy-D-xylulose 5-phosphate; 2-C-Methyl-D-erythritol 2,4-cyclodiphosphate; 1-Hydroxy-2-methyl-2-butenyl 4-diphosphate; Isoprene; 2-cis,6-trans-Farnesyl diphosphate; all-trans-Decaprenyl diphosphate; trans,octacis-Decaprenyl diphosphate; Farnesylcysteine; 2-cis,6-cis-Farnesyl diphosphate; tritrans,heptacis-Undecaprenyl diphosphate; trans,polycis-Polyprenyl diphosphate; S-Farnesyl protein; trans,trans-Farnesyl phosphate; Isopentenyl phosphate; (R)-Mevalonate 3-phosphate; (R)-Mevalonate 3,5-bisphosphate; trans-Anhydromevalonate 5-phosphate

Related pathways:
* Glycolysis / Gluconeogenesis; Ubiquinone and other terpenoid-quinone biosynthesis; Cysteine and methionine metabolism
